iCTH669 (jonathanrsr/ChE-411-Project): Amino Acid Metabolism
Organism: an organism or community that the file does not name
4 reactions and 6 genes.
The model file names no subsystems; reactions are grouped by the subsystem or pathway that their identifiers have in BiGG, VMH, KEGG or MetaCyc, so a group may be only a fragment of its pathway.

- LL 2 6 Diaminopimelate c + 2 Oxoglutarate c <-> L Glutamate c + H2O_c + H plus c + tetrahydrodipicolinate_c in the cytosol. LL-diaminopimelate aminotransferase (EC 2.6.1.83), encoded by GenBank_LL__diaminopimelate_aminotransferase_Clo1313_0652.
- N Acetylornithine c + L Glutamate c <-> N Acetyl L glutamate c + Ornithine_c in the cytosol. Ornithine transacetylase (EC 2.3.1.35), encoded by GenBank_arginine_biosynthesis_bifunctional_protein_ArgJ_Clo1313_2150.
- Citraconate_c + H2O_c <-> D erythro 3 Methylmalate c in the cytosol. 3-methylmalate hydratase (EC 4.2.1.35), encoded by GenBank_3__isopropylmalate_dehydratase,_small_subunit_Clo1313_2883 or GenBank_3__isopropylmalate_dehydratase,_large_subunit_Clo1313_2884.
- Acetyl CoA c + H2O_c + Pyruvate_c -> Citramalate_c + CoA_c + H plus c in the cytosol. Citramalate synthase (EC 2.3.1.182), encoded by GenBank_2__isopropylmalate_synthase/homocitrate_synthase_family_protein_Clo1313_0102 or GenBank_2__isopropylmalate_synthase_Clo1313_0857.

Genes: GenBank_arginine_biosynthesis_bifunctional_protein_ArgJ_Clo1313_2150, GenBank_3__isopropylmalate_dehydratase,_small_subunit_Clo1313_2883, GenBank_3__isopropylmalate_dehydratase,_large_subunit_Clo1313_2884, GenBank_2__isopropylmalate_synthase/homocitrate_synthase_family_protein_Clo1313_0102, GenBank_2__isopropylmalate_synthase_Clo1313_0857, GenBank_LL__diaminopimelate_aminotransferase_Clo1313_0652